Energy Production and Conversion in an organism or community that the file does not name
Subsystem of SRR9205559.asm1 (Gibbons-Lab/2021_microbiome_course_data), a genome-scale metabolic model of an organism or community that the file does not name. It holds 8 reactions and 7 genes.
The model file names no subsystems; reactions are grouped by the subsystem or pathway that their identifiers have in BiGG, VMH, KEGG or MetaCyc, so a group may be only a fragment of its pathway.

reaction | equation | compartment | EC | gene rule | PMID
ACLS_a: Acetolactate synthase | H+ + Pyruvate + Thiamine diphosphate → CO2 + Hydroxy ethyl Thiamin diphosphate | cytosol | 2.2.1.6 | k141_24_29 | -
FADH2D: FADH2 dehydrogenase (menaquinone 7 as acceptor) | FADH2 + Menaquinone 7 → FAD + Menaquinol 7 | cytosol | - | k141_19_52 | -
ICITRED: Isocitrate:NADP+ oxidoreductase (decarboxylating) | Isocitrate + NADP+ ⇌ H+ + NADPH + Oxalosuccinate | cytosol | - | k141_59_136 | -
OSUCCL: Oxalosuccinate carboxy-lyase (2-oxoglutarate-forming) | H+ + Oxalosuccinate → 2-Oxoglutarate + CO2 | cytosol | - | k141_59_136 | -
PFK_4: Phosphofructokinase (s7p) | ATP + Sedoheptulose 7-phosphate → ADP + Sedoheptulose 1,7-bisphosphate + H+ | cytosol | - | k141_59_128 | -
POX3: Pyruvate:menaquinone oxidoreductase | H2O + Menaquinone 7 + Pyruvate → Acetate + CO2 + Menaquinol 7 | cytosol | - | k141_97_13 | -
ACS_1: Acetyl-CoA synthetase | Acetate + ATP + CoA → Acetyl-CoA + AMP + Diphosphate | cytosol | - | k141_49_88 | -
SUCD2: Succinate dehydrogenase dehydrogenase (menaquinone 8 as acceptor) | FAD + 2 H+ + Menaquinone 7 + Succinate → FADH2 + Fumarate + Menaquinol 7 | cytosol | - | k141_1_90 | -